One subsystem of BR_RA_Cellulose (itsamit/BovineGut), a genome-scale metabolic model of an organism or community that the file does not name: 10 reactions and 15 genes.
The model file names no subsystems; reactions are grouped by the subsystem or pathway that their identifiers have in BiGG, VMH, KEGG or MetaCyc, so a group may be only a fragment of its pathway.

reaction | equation | compartment | EC | gene rule | PMID
dTTP:alpha-D-glucose-1-phosphate thymidylyltransferase | Glucose-1-phosphate + TTP ⇌ PPi + dTDPglucose | c0br | 2.7.7.24 | fig|6666666.1104739.peg.1777 | -
dTDPglucose 4,6-hydro-lyase | dTDPglucose → H2O + dTDP-4-oxo-6-deoxy-D-glucose | c0br | 4.2.1.46 | fig|6666666.1104739.peg.1928 or fig|6666666.1104739.peg.1451 | -
dTDP-4-dehydro-6-deoxy-D-glucose 3,5-epimerase | dTDP-4-oxo-6-deoxy-D-glucose ⇌ dTDP-4-oxo-L-rhamnose | c0br | 5.1.3.13 | fig|6666666.1104739.peg.1929 | -
dTDP-6-deoxy-L-mannose:NADP+ 4-oxidoreductase | dTDP-rhamnose + NADP ⇌ NADPH + H+ + dTDP-4-oxo-L-rhamnose | c0br | 1.1.1.133 | fig|6666666.1104739.peg.1929 or fig|6666666.1104739.peg.1929 | -
1D myo Inositol 3 phosphate phosphohydrolase | Inositol 3-phosphate + H2O → Phosphate + L-Inositol | c0br | 3.1.3.25 | fig|6666666.1104739.peg.811 | -
dTTP:alpha-D-glucose-1-phosphate thymidylyltransferase | Glucose-1-phosphate + TTP ⇌ PPi + dTDPglucose | c0ra | 2.7.7.24 | fig|6666666.1104744.peg.4166 or fig|6666666.1104744.peg.435 | -
dTDPglucose 4,6-hydro-lyase | dTDPglucose → H2O + dTDP-4-oxo-6-deoxy-D-glucose | c0ra | 4.2.1.46 | fig|6666666.1104744.peg.4169 or fig|6666666.1104744.peg.437 or fig|6666666.1104744.peg.3274 | -
dTDP-4-dehydro-6-deoxy-D-glucose 3,5-epimerase | dTDP-4-oxo-6-deoxy-D-glucose ⇌ dTDP-4-oxo-L-rhamnose | c0ra | 5.1.3.13 | fig|6666666.1104744.peg.436 or fig|6666666.1104744.peg.4167 | -
dTDP-6-deoxy-L-mannose:NADP+ 4-oxidoreductase | dTDP-rhamnose + NADP ⇌ NADPH + H+ + dTDP-4-oxo-L-rhamnose | c0ra | 1.1.1.133 | fig|6666666.1104744.peg.439 or fig|6666666.1104744.peg.3896 or fig|6666666.1104744.peg.4168 or fig|6666666.1104744.peg.4168 or fig|6666666.1104744.peg.3896 or fig|6666666.1104744.peg.439 | -
ATP:D-glucose 6-phosphotransferase | ATP + D-Glucose → ADP + H+ + D-glucose-6-phosphate | c0ra | 2.7.1.1, 2.7.1.2 | - | -

Subsystem: Streptomycin biosynthesis